One subsystem of Path2Models BMID000000141212, a genome-scale metabolic model of Listeria monocytogenes serotype 1/2a (strain 08-5923): 1 reaction and 5 genes.
The model assigns no subsystems; reactions are grouped by the KEGG pathway of their KEGG reaction, so a group may be only a fragment of its pathway. Arrows are two-way because the pipeline did not curate directions.

- sedoheptulose 7-phosphate(2-) + 1-deoxy-1-imino-D-erythrose 4-phosphate <-> 3-amino-3-deoxy-D-fructose 6-phosphate + D-ribose 5-phosphate in the intracellular. sedoheptulose-7-phosphate:D-glyceraldehyde-3-phosphate glycolaldehydetransferase (EC 2.2.1.-, 2.2.1.1), encoded by LM5923_0200 or LM5923_0376 or LM5923_1068 or LM5923_1069 or LM5923_1396.

Subsystem: Biosynthesis of ansamycins